One subsystem of S. cerevisiae genome-scale model (karinsasaki/metabolic-networks-modelling), a genome-scale metabolic model of Saccharomyces cerevisiae S288C: 3 reactions and 3 genes.

1. Glycylpeptide N-tetradecanoyltransferase, EC 2.3.1.97
   glycylpeptide_C4H7N2O3R + myristoyl-CoA_C35H62N7O17P3S → coenzyme A_C21H36N7O16P3S + N-tetradecanoylglycylpeptide_C18H33N2O4R  (cytosol)
   Genes: NMT1 [YLR195C]

2. N-terminal acetyltransferase A complex subunit NAT1, EC 2.3.1.88
   acetyl-CoA_C23H38N7O17P3S + peptide → coenzyme A_C21H36N7O16P3S + Nalpha-acetylpeptide  (cytosol)
   Genes: NAT1 [YDL040C]

3. N-terminal acetyltransferase 2, EC 2.3.1.88
   acetyl-CoA_C23H38N7O17P3S + peptide → coenzyme A_C21H36N7O16P3S + Nalpha-acetylpeptide  (cytosol)
   Genes: NAT2 [YGR147C]

Subsystem: Proteins, peptides and amino acids metabolism